Glutamate metabolism in Bacteroides coprocola M16, DSM 17136
Subsystem of AGORA 1.03 Bacteroides coprocola M16, DSM 17136, a genome-scale metabolic model of Bacteroides coprocola M16, DSM 17136. It holds 6 reactions and 8 genes.

reaction | equation | compartment | EC | gene rule | PMID
glutamate racemase | D-Glutamate <-> L-glutamate(1-) | cytosol | 5.1.1.3 | 470145.6.peg.2830 | -
Glutamine Synthetase | ATP + L-glutamate(1-) + Ammonium -> ADP + L-glutamine + H+ + phosphate | cytosol | 6.3.1.2 | 470145.6.peg.1832 or 470145.6.peg.2703 | -
L-Glutamate:NADP+ oxidoreductase (transaminating) | 2 L-glutamate(1-) + NADP+ <-> 2-Oxoglutarate + L-glutamine + H+ + NADPH | cytosol | - | (470145.6.peg.1745 and 470145.6.peg.2695) or (470145.6.peg.2695 and 470145.6.peg.2696) | -
glutamate dehydrogenase (NADP) | L-glutamate(1-) + H2O + NADP+ <-> 2-Oxoglutarate + H+ + NADPH + Ammonium | cytosol | 1.4.1.13, 1.4.1.3, 1.4.1.4 | 470145.6.peg.257 or 470145.6.peg.272 | -
glutamate synthase (NADPH) | 2-Oxoglutarate + L-glutamine + H+ + NADPH -> 2 L-glutamate(1-) + NADP+ | cytosol | 1.4.1.13 | 470145.6.peg.2695 and (470145.6.peg.1745 or 470145.6.peg.2696) | -
glutamate dehydrogenase (NAD) | L-glutamate(1-) + H2O + NAD+ -> 2-Oxoglutarate + H+ + NADH + Ammonium | cytosol | 1.4.1.2, 1.4.1.3, 1.4.1.4 | 470145.6.peg.257 or 470145.6.peg.272 | -

Genes: 470145.6.peg.1832, 470145.6.peg.2703, 470145.6.peg.257, 470145.6.peg.272, 470145.6.peg.1745, 470145.6.peg.2695, 470145.6.peg.2696, 470145.6.peg.2830